Pentose phosphate pathway in Escherichia coli (genome 562.50217)
Subsystem of BiGGr 562_50217, a genome-scale metabolic model of Escherichia coli (genome 562.50217). It holds 12 reactions and 13 genes.
The model file names no subsystems; reactions are grouped by the subsystem or pathway that their identifiers have in BiGG, VMH, KEGG or MetaCyc, so a group may be only a fragment of its pathway.

1. glucose 6-phosphate dehydrogenase, EC 1.1.1.363, 1.1.1.49
   D-glucopyranose 6-phosphate(2-) + NADP(3-) <=> 6-O-phosphonato-D-glucono-1,5-lactone(2-) + hydron + NADPH(4-)  (cytosol)
   Genes: CPHJICIB_03610

2. 6-phosphogluconolactonase, EC 3.1.1.31
   6-O-phosphonato-D-glucono-1,5-lactone(2-) + H2O => 6-phosphonatooxy-D-gluconate + hydron  (cytosol)
   Genes: CPHJICIB_00140

3. 6-phosphogluconate dehydratase, EC 4.2.1.12
   6-phosphonatooxy-D-gluconate => 2-dehydro-3-deoxy-6-phosphonato-D-gluconate(3-) + H2O  (cytosol)
   Genes: CPHJICIB_03611

4. 2-dehydro-3-deoxy-phosphogluconate aldolase, EC 4.1.2.14, 4.1.2.55
   2-dehydro-3-deoxy-6-phosphonato-D-gluconate(3-) => glyceraldehyde 3-phosphate(2-) + pyruvate  (cytosol)
   Genes: CPHJICIB_03612

5. transaldolase, EC 2.2.1.2
   glyceraldehyde 3-phosphate(2-) + sedoheptulose 7-phosphate(2-) <=> D-erythrose 4-phosphate(2-) + beta-D-fructofuranose 6-phosphate(2-)  (cytosol)
   Genes: CPHJICIB_00866 or CPHJICIB_02865

6. Sedoheptulose 1,7-bisphosphate D-glyceraldehyde-3-phosphate-lyase, EC 4.1.2, 4.1.2.13
   sedoheptulose 1,7-bisphosphate(4-) <=> glycerone phosphate(2-) + D-erythrose 4-phosphate(2-)  (cytosol)
   Genes: CPHJICIB_02420

7. transketolase, EC 2.2.1.1
   D-erythrose 4-phosphate(2-) + D-xylulose 5-phosphate(2-) <=> beta-D-fructofuranose 6-phosphate(2-) + glyceraldehyde 3-phosphate(2-)  (cytosol)
   Genes: CPHJICIB_02405 or CPHJICIB_02864

8. transketolase, EC 2.2.1.1
   D-ribofuranose 5-phosphate(2-) + D-xylulose 5-phosphate(2-) <=> glyceraldehyde 3-phosphate(2-) + sedoheptulose 7-phosphate(2-)  (cytosol)
   Genes: CPHJICIB_02405 or CPHJICIB_02864

9. phosphofructokinase (s7p), EC 2.7.1, 2.7.1.11
   ATP(4-) + sedoheptulose 7-phosphate(2-) => ADP(3-) + hydron + sedoheptulose 1,7-bisphosphate(4-)  (cytosol)
   Genes: CPHJICIB_01392

10. phosphogluconate dehydrogenase, EC 1.1.1.351, 1.1.1.44
   6-phosphonatooxy-D-gluconate + NADP(3-) => CO2 + NADPH(4-) + D-ribulose 5-phosphate(2-)  (cytosol)
   Genes: CPHJICIB_03417

11. ribulose 5-phosphate 3-epimerase, EC 5.1.3.1
   D-ribulose 5-phosphate(2-) <=> D-xylulose 5-phosphate(2-)  (cytosol)
   Genes: CPHJICIB_01954

12. ribose-5-phosphate isomerase, EC 5.3.1.6
   D-ribofuranose 5-phosphate(2-) <=> D-ribulose 5-phosphate(2-)  (cytosol)
   Genes: CPHJICIB_02428